Pathway: Metabolic pathways - Cryobacterium sp. LW097 (part 7 of 7)
KEGG pathway cry01100
Organism: Cryobacterium sp. LW097 (Prokaryotes > Bacteria > Actinomycetota > Cryobacterium)
Projected from a reference pathway through KEGG orthologs, so not all of it need apply to this organism.

Further reactions:
  3,4-Dihydroxymandelaldehyde <=> 3,4-Dihydroxyphenylethyleneglycol. 3,4-Dihydroxyphenylethyleneglycol + NAD+ <=> 3,4-Dihydroxymandelaldehyde + NADH + H+ (R04880, EC 1.1.1.1). Catalysed by acetaldehyde dehydrogenase / alcohol dehydrogenase: B7495_04520.
  L-Glutamate 5-semialdehyde <=> L-Glutamate. L-Glutamate 5-semialdehyde + NAD+ + H2O <=> L-Glutamate + NADH + H+ (R00245, EC 1.2.1.88). Catalysed by RHH-type transcriptional regulator, proline utilization regulon repressor / proline dehydrogenase / delta 1-pyrroline-5-carboxylate dehydrogenase: B7495_00660.
  D-Galactose <=> D-Tagatose (R13545, EC 5.3.1.4). Catalysed by L-arabinose isomerase: B7495_01700, B7495_14875.
  UDP-L-arabinose <=> UDP-L-arabinofuranose (R09009, EC 5.4.99.9). Catalysed by UDP-galactopyranose mutase: glf.
  Arabinan <=> L-Arabinose. Arabinan + H2O <=> Arabinan + L-Arabinose (R01762, EC 3.2.1.55). Catalysed by alpha-L-arabinofuranosidase: B7495_01950, B7495_02225.
  Raffinose <=> Sucrose. Raffinose + H2O <=> D-Galactose + Sucrose (R01103, EC 3.2.1.22). Catalysed by alpha-galactosidase: B7495_12980.
  Raffinose <=> Melibiose. Raffinose + H2O <=> Melibiose + D-Fructose (R02410, EC 3.2.1.26). Catalysed by beta-fructofuranosidase: B7495_17150.
  Melibiose <=> D-Glucose. Melibiose + H2O <=> D-Galactose + D-Glucose (R01101, EC 3.2.1.22). Catalysed by alpha-galactosidase: B7495_12980.
  Stachyose <=> D-Gal alpha 1->6D-Gal alpha 1->6D-Glucose. Stachyose + H2O <=> D-Gal alpha 1->6D-Gal alpha 1->6D-Glucose + D-Fructose (R03635, EC 3.2.1.26). Catalysed by beta-fructofuranosidase: B7495_17150.
  D-Gal alpha 1->6D-Gal alpha 1->6D-Glucose <=> D-Galactose. D-Gal alpha 1->6D-Gal alpha 1->6D-Glucose + H2O <=> D-Galactose + Melibiose (R05549, EC 3.2.1.22). Catalysed by alpha-galactosidase: B7495_12980.
  Raffinose <=> Stachyose. Stachyose + H2O <=> Raffinose + D-Galactose (R03634, EC 3.2.1.22). Catalysed by alpha-galactosidase: B7495_12980.
  sn-Glycerol 3-phosphate <=> Glycerol. sn-Glycerol 3-phosphate + H2O <=> Glycerol + Orthophosphate (R00841, EC 3.1.3.21). Catalysed by glycerol-1-phosphatase: B7495_05920.
  sn-Glycerol 3-phosphate <=> Glycerone phosphate. sn-Glycerol 3-phosphate + NAD+ <=> Glycerone phosphate + NADH + H+ (R00842, EC 1.1.1.94). Catalysed by glycerol-3-phosphate dehydrogenase (NAD(P)+): B7495_10425.
  sn-Glycerol 3-phosphate <=> Glycerone phosphate. sn-Glycerol 3-phosphate + NADP+ <=> Glycerone phosphate + NADPH + H+ (R00844, EC 1.1.1.94). Catalysed by glycerol-3-phosphate dehydrogenase (NAD(P)+): B7495_10425.
  sn-Glycerol 3-phosphate <=> Glycerol. ATP + Glycerol <=> ADP + sn-Glycerol 3-phosphate (R00847, EC 2.7.1.30). Catalysed by glycerol kinase: glpK (B7495_02810), glpK (B7495_08440).
  sn-Glycerol 3-phosphate <=> Glycerone phosphate. sn-Glycerol 3-phosphate + FAD <=> Glycerone phosphate + FADH2 (R00848, EC 1.1.5.3). Catalysed by glycerol-3-phosphate dehydrogenase: B7495_02800, B7495_14035.
  N-Acetyl-D-glucosamine 6-phosphate <=> D-Glucosamine 6-phosphate. N-Acetyl-D-glucosamine 6-phosphate + H2O <=> D-Glucosamine 6-phosphate + Acetate (R02059, EC 3.5.1.25). Catalysed by N-acetylglucosamine-6-phosphate deacetylase: nagA (B7495_14965).
  Lactosylceramide <=> Globotriaosylceramide. H2O + Globotriaosylceramide <=> D-Galactose + Lactosylceramide (R05961, EC 3.2.1.22). Catalysed by alpha-galactosidase: B7495_12980.
  5-Dehydro-4-deoxy-D-glucuronate <=> (4S)-4,6-Dihydroxy-2,5-dioxohexanoate (R04383, EC 5.3.1.17). Catalysed by 4-deoxy-L-threo-5-hexosulose-uronate ketol-isomerase: B7495_17370.
  CDP-diacylglycerol <=> Phosphatidylglycerophosphate. CDP-diacylglycerol + sn-Glycerol 3-phosphate <=> CMP + Phosphatidylglycerophosphate (R01801, EC 2.7.8.5). Catalysed by CDP-diacylglycerol---glycerol-3-phosphate 3-phosphatidyltransferase: pgsA (B7495_05665).
  CDP-diacylglycerol + Phosphatidylglycerol <=> Cardiolipin. Phosphatidylglycerol + CDP-diacylglycerol <=> Cardiolipin + CMP (R02030, EC 2.7.8.41). Catalysed by cardiolipin synthase (CMP-forming): B7495_07580.
  Cardiolipin <=> Phosphatidylglycerol. 2 Phosphatidylglycerol <=> Cardiolipin + Glycerol (R07390, EC 2.7.8.-). Catalysed by cardiolipin synthase A/B: cls (B7495_12325), cls (B7495_15110).
  D-Glucose 6-phosphate <=> D-Glucose. ATP + D-Glucose <=> ADP + D-Glucose 6-phosphate (R00299, EC 2.7.1.2). Catalysed by glucokinase: B7495_07625, B7495_16500.
  D-Glucose 6-phosphate <=> D-Fructose 6-phosphate (R00771, EC 5.3.1.9). Catalysed by glucose-6-phosphate isomerase: B7495_08805.
  Cys-Gly <=> Glycine + L-Cysteine. Cys-Gly + H2O <=> L-Cysteine + Glycine (R00899, EC 3.4.11.1, 3.4.11.2). Catalysed by leucyl aminopeptidase: B7495_08325; aminopeptidase N: pepN (B7495_09830).
  R-S-Cysteinylglycine <=> S-Substituted L-cysteine. R-S-Cysteinylglycine + H2O <=> S-Substituted L-cysteine + Glycine (R04951, EC 3.4.11.1, 3.4.11.2). Catalysed by leucyl aminopeptidase: B7495_08325; aminopeptidase N: pepN.
  Glutathione disulfide <=> Glutathione. Hydrogen peroxide + 2 Glutathione <=> Glutathione disulfide + 2 H2O (R00274, EC 1.11.1.9). Catalysed by glutathione peroxidase: B7495_05570, B7495_16705.
  L-Fucose <=> L-Fucono-1,5-lactone. L-Fucose + NAD+ <=> L-Fucono-1,5-lactone + NADH + H+ (R08926, EC 1.1.1.122). Catalysed by D-threo-aldose 1-dehydrogenase: B7495_01975.
  Peptide <=> L-Proline. Peptide + H2O <=> L-Proline + Peptide (R00135, EC 3.4.11.5). Catalysed by proline iminopeptidase: pip (B7495_15370).
  4-Hydroxy-2-oxoglutarate <=> Glyoxylate. 4-Hydroxy-2-oxoglutarate <=> Pyruvate + Glyoxylate (R00470, EC 4.1.3.42). Catalysed by 2-dehydro-3-deoxyphosphogluconate aldolase / (4S)-4-hydroxy-2-oxoglutarate aldolase: B7495_14900.
  Formamide <=> Ammonia. Formamide + H2O <=> Formate + Ammonia (R00524, EC 3.5.1.49). Catalysed by formamidase: B7495_00170.
  ITP <=> IMP. ITP + H2O <=> IMP + Diphosphate (R00720, EC 3.6.1.66). Catalysed by XTP/dITP diphosphohydrolase: rdgB.
  ITP <=> IDP. ATP + IDP <=> ADP + ITP (R00722, EC 2.7.4.6). Catalysed by nucleoside-diphosphate kinase: B7495_09635.
  Ethanol <=> Acetaldehyde. Ethanol + NAD+ <=> Acetaldehyde + NADH + H+ (R00754, EC 1.1.1.1). Catalysed by acetaldehyde dehydrogenase / alcohol dehydrogenase: B7495_04520.
  Dolichyl phosphate D-mannose <=> GDP-mannose + Dolichyl phosphate. GDP-mannose + Dolichyl phosphate <=> GDP + Dolichyl phosphate D-mannose (R01009, EC 2.4.1.83). Catalysed by dolichol-phosphate mannosyltransferase: B7495_03140.
  D-Ribose <=> D-Ribose 5-phosphate. ATP + D-Ribose <=> ADP + D-Ribose 5-phosphate (R01051, EC 2.7.1.15). Catalysed by ribokinase: B7495_15555, B7495_16195.
  ADP-ribose <=> D-Ribose 5-phosphate. ADP-ribose + H2O <=> AMP + D-Ribose 5-phosphate (R01054, EC 3.6.1.13, 3.6.1.-). Catalysed by ADP-ribose diphosphatase: B7495_17085.
  Butanal <=> Butanoyl-CoA. Butanal + CoA + NAD+ <=> Butanoyl-CoA + NADH + H+ (R01172, EC 1.2.1.10). Catalysed by acetaldehyde dehydrogenase / alcohol dehydrogenase: B7495_04520.
  O-Acetyl-L-homoserine <=> L-Homocysteine. O-Acetyl-L-homoserine + Hydrogen sulfide <=> L-Homocysteine + Acetate (R01287, EC 2.5.1.49). Catalysed by O-acetylhomoserine (thiol)-lyase: B7495_03505, B7495_11940, B7495_16620.
  D-Xylose <=> D-Xylulose (R01432, EC 5.3.1.5). Catalysed by xylose isomerase: B7495_01985.
  D-Xylose <=> Xylitol. Xylitol + Oxygen <=> D-Xylose + Hydrogen peroxide (R07152, EC 1.1.3.41). Catalysed by alditol oxidase: B7495_04410.
  Cob(I)alamin <=> Cobamide coenzyme. ATP + Cob(I)alamin <=> Triphosphate + Cobamide coenzyme (R01492, EC 2.5.1.17). Catalysed by cob(I)alamin adenosyltransferase: B7495_04260.
  Deoxycytidine <=> dCMP. dCMP + H2O <=> Deoxycytidine + Orthophosphate (R01664, EC 3.1.3.5). Catalysed by 5'-nucleotidase: B7495_15075; 5'-nucleotidase: B7495_15800.
  Pyridoxal <=> Pyridoxamine. Pyridoxamine + H2O + Oxygen <=> Pyridoxal + Ammonia + Hydrogen peroxide (R01710, EC 1.4.3.5). Catalysed by pyridoxamine 5'-phosphate oxidase: B7495_14960.
  Pyridoxal <=> Pyridoxine. Pyridoxine + Oxygen <=> Pyridoxal + Hydrogen peroxide (R01711, EC 1.4.3.5). Catalysed by pyridoxamine 5'-phosphate oxidase: B7495_14960.
  O-Acetyl-L-homoserine <=> L-Homoserine. Acetyl-CoA + L-Homoserine <=> CoA + O-Acetyl-L-homoserine (R01776, EC 2.3.1.31). Catalysed by homoserine O-acetyltransferase/O-succinyltransferase: B7495_03500.
  O-Acetyl-L-homoserine <=> L-Homocysteine. O-Acetyl-L-homoserine + Thiosulfate + Thioredoxin + H+ <=> L-Homocysteine + Sulfite + Thioredoxin disulfide + Acetate (R02026). Catalysed by cystathionine gamma-synthase: B7495_01650; O-acetylhomoserine (thiol)-lyase: B7495_03505, B7495_11940, B7495_16620.
  Imidazole-4-acetaldehyde <=> Imidazole-4-acetate. Imidazole-4-acetaldehyde + NAD+ + H2O <=> Imidazole-4-acetate + NADH + H+ (R04065, EC 1.2.1.3). Catalysed by aldehyde dehydrogenase (NAD+): B7495_14240.
  Mannitol <=> D-Mannitol 1-phosphate. D-Mannitol 1-phosphate + H2O <=> Mannitol + Orthophosphate (R02167, EC 3.1.3.22). Catalysed by mannitol-1-/sugar-/sorbitol-6-phosphatase: B7495_12225.
  D-Mannitol 1-phosphate <=> D-Fructose 6-phosphate. D-Mannitol 1-phosphate + NAD+ <=> D-Fructose 6-phosphate + NADH + H+ (R00758, EC 1.1.1.17). Catalysed by mannitol-1-phosphate 5-dehydrogenase: B7495_14205.
  (S)-Lactaldehyde <=> Methylglyoxal. (S)-Lactaldehyde + NAD+ <=> Methylglyoxal + NADH + H+ (R10715, EC 1.1.1.6). Catalysed by glycerol dehydrogenase: B7495_18185.
  Nicotinamide-beta-riboside <=> Nicotinamide. Nicotinamide-beta-riboside + Orthophosphate <=> Nicotinamide + alpha-D-Ribose 1-phosphate (R02294, EC 2.4.2.1). Catalysed by purine-nucleoside phosphorylase: B7495_02925; purine-nucleoside phosphorylase: deoD.
  Nicotinamide-beta-riboside <=> Nicotinamide D-ribonucleotide. Nicotinamide D-ribonucleotide + H2O <=> Nicotinamide-beta-riboside + Orthophosphate (R02323, EC 3.1.3.5). Catalysed by 5'-nucleotidase: B7495_15075; 5'-nucleotidase: B7495_15800.
  Nicotinamide D-ribonucleotide <=> NAD+. NAD+ + H2O <=> AMP + Nicotinamide D-ribonucleotide (R00103, EC 3.6.1.22). Catalysed by NAD+ diphosphatase: B7495_05230.
  Nicotinamide D-ribonucleotide <=> NAD+. ATP + Nicotinamide D-ribonucleotide <=> Diphosphate + NAD+ (R00137, EC 2.7.7.1, 2.7.7.18). Catalysed by nicotinate-nucleotide adenylyltransferase: B7495_09570; HTH-type transcriptional regulator, transcriptional repressor of NAD biosynthesis genes: B7495_00185.
  Nicotinamide D-ribonucleotide <=> Nicotinate D-ribonucleotide. Nicotinamide D-ribonucleotide + H2O <=> Nicotinate D-ribonucleotide + Ammonia (R02322, EC 3.5.1.42). Catalysed by nicotinamide-nucleotide amidase: B7495_05670.
  Nicotinamide-beta-riboside <=> Nicotinamide D-ribonucleotide. ATP + Nicotinamide-beta-riboside <=> ADP + Nicotinamide D-ribonucleotide (R02324, EC 2.7.1.22). Catalysed by HTH-type transcriptional regulator, transcriptional repressor of NAD biosynthesis genes: B7495_00185.
  Deoxycytidine <=> Deoxyuridine. Deoxycytidine + H2O <=> Deoxyuridine + Ammonia (R02485, EC 3.5.4.5). Catalysed by cytidine deaminase: B7495_02890.
  Deoxyuridine <=> dUMP. ATP + Deoxyuridine <=> ADP + dUMP (R02099, EC 2.7.1.21). Catalysed by thymidine kinase: B7495_02345.
  Deoxyuridine <=> dUMP. dUMP + H2O <=> Deoxyuridine + Orthophosphate (R02102, EC 3.1.3.5). Catalysed by 5'-nucleotidase: B7495_15075; 5'-nucleotidase: B7495_15800.
  Deoxyuridine <=> Uracil. Deoxyuridine + Orthophosphate <=> Uracil + 2-Deoxy-D-ribose 1-phosphate (R02484, EC 2.4.2.3, 2.4.2.4, 2.4.2.1). Catalysed by uridine phosphorylase: B7495_00615; thymidine phosphorylase: B7495_02895; purine-nucleoside phosphorylase: B7495_02925; purine-nucleoside phosphorylase: deoD.
  Mannitol <=> D-Mannitol 1-phosphate. Protein N(pi)-phospho-L-histidine + Mannitol <=> Protein histidine + D-Mannitol 1-phosphate (R02704, EC 2.7.1.197). Catalysed by mannitol PTS system EIIA component: B7495_14210; mannitol PTS system EIICBA or EIICB component: B7495_14215.
  beta-D-Fructose 6-phosphate <=> alpha-D-Glucose 6-phosphate. alpha-D-Glucose 6-phosphate <=> beta-D-Fructose 6-phosphate (R02740, EC 5.3.1.9). Catalysed by glucose-6-phosphate isomerase: B7495_08805.
  2-Deoxy-D-ribose 5-phosphate <=> D-Glyceraldehyde 3-phosphate. 2-Deoxy-D-ribose 5-phosphate <=> D-Glyceraldehyde 3-phosphate + Acetaldehyde (R01066, EC 4.1.2.4). Catalysed by deoxyribose-phosphate aldolase: B7495_07555, B7495_12620.
  2-Deoxy-D-ribose 5-phosphate <=> Deoxyribose. 2-Deoxy-D-ribose 5-phosphate + ADP <=> Deoxyribose + ATP (R02750, EC 2.7.1.15). Catalysed by ribokinase: B7495_15555, B7495_16195.
  3-Oxoacyl-[acyl-carrier protein] <=> (3R)-3-Hydroxyacyl-[acyl-carrier protein]. (3R)-3-Hydroxyacyl-[acyl-carrier protein] + NADP+ <=> 3-Oxoacyl-[acyl-carrier protein] + NADPH + H+ (R02767, EC 1.1.1.100). Catalysed by 3-oxoacyl-[acyl-carrier protein] reductase: B7495_08730, B7495_13200, B7495_16550.
  UDP-N-acetylmuramoyl-L-alanine <=> UDP-N-acetylmuramoyl-L-alanyl-D-glutamate. ATP + UDP-N-acetylmuramoyl-L-alanine + D-Glutamate <=> ADP + Orthophosphate + UDP-N-acetylmuramoyl-L-alanyl-D-glutamate (R02783, EC 6.3.2.9). Catalysed by UDP-N-acetylmuramoylalanine--D-glutamate ligase: B7495_07700.
  UDP-N-acetylmuramoyl-L-alanyl-gamma-D-glutamyl-L-lysine <=> UDPMurNAc(oyl-L-Ala-D-gamma-Glu-L-Lys-D-Ala-D-Ala). ATP + UDP-N-acetylmuramoyl-L-alanyl-gamma-D-glutamyl-L-lysine + D-Alanyl-D-alanine <=> ADP + Orthophosphate + UDPMurNAc(oyl-L-Ala-D-gamma-Glu-L-Lys-D-Ala-D-Ala) (R04573, EC 6.3.2.10). Catalysed by UDP-N-acetylmuramoyl-tripeptide--D-alanyl-D-alanine ligase: B7495_07690.
  UDPMurNAc(oyl-L-Ala-D-gamma-Glu-L-Lys-D-Ala-D-Ala) <=> MurAc(oyl-L-Ala-D-gamma-Glu-L-Lys-D-Ala-D-Ala)-diphospho-undecaprenol. UDPMurNAc(oyl-L-Ala-D-gamma-Glu-L-Lys-D-Ala-D-Ala) + di-trans,poly-cis-Undecaprenyl phosphate <=> UMP + MurAc(oyl-L-Ala-D-gamma-Glu-L-Lys-D-Ala-D-Ala)-diphospho-undecaprenol (R05629, EC 2.7.8.13). Catalysed by phospho-N-acetylmuramoyl-pentapeptide-transferase: B7495_07695.
  MurAc(oyl-L-Ala-D-gamma-Glu-L-Lys-D-Ala-D-Ala)-diphospho-undecaprenol <=> Undecaprenyl-diphospho-N-acetylmuramoyl-(N-acetylglucosamine)-L-alanyl-gamma-D-glutamyl-L-lysyl-D-alanyl-D-alanine. MurAc(oyl-L-Ala-D-gamma-Glu-L-Lys-D-Ala-D-Ala)-diphospho-undecaprenol + UDP-N-acetyl-alpha-D-glucosamine <=> Undecaprenyl-diphospho-N-acetylmuramoyl-(N-acetylglucosamine)-L-alanyl-gamma-D-glutamyl-L-lysyl-D-alanyl-D-alanine + UDP (R05662, EC 2.4.1.227). Catalysed by UDP-N-acetylglucosamine--N-acetylmuramyl-(pentapeptide) pyrophosphoryl-undecaprenol N-acetylglucosamine transferase: B7495_07710.
  Undecaprenyl-diphospho-N-acetylmuramoyl-(N-acetylglucosamine)-L-alanyl-gamma-D-glutamyl-L-lysyl-D-alanyl-D-alanine <=> Undecaprenyl-diphospho-N-acetylmuramoyl-(N-acetylglucosamine)-L-alanyl-D-isoglutaminyl-L-lysyl-D-alanyl-D-alanine. ATP + Undecaprenyl-diphospho-N-acetylmuramoyl-(N-acetylglucosamine)-L-alanyl-gamma-D-glutamyl-L-lysyl-D-alanyl-D-alanine + Ammonia <=> ADP + Orthophosphate + Undecaprenyl-diphospho-N-acetylmuramoyl-(N-acetylglucosamine)-L-alanyl-D-isoglutaminyl-L-lysyl-D-alanyl-D-alanine (R05030, EC 6.3.5.13). Catalysed by lipid II isoglutaminyl synthase (glutamine-hydrolysing): B7495_08345.
  XTP <=> Xanthosine 5'-phosphate. XTP + H2O <=> Xanthosine 5'-phosphate + Diphosphate (R02720, EC 3.6.1.66). Catalysed by XTP/dITP diphosphohydrolase: rdgB.
  Pantetheine <=> Pantetheine 4'-phosphate. ATP + Pantetheine <=> ADP + Pantetheine 4'-phosphate (R02971, EC 2.7.1.33). Catalysed by type I pantothenate kinase: B7495_14140.
  3-Mercaptolactate <=> Mercaptopyruvate. 3-Mercaptolactate + NAD+ <=> Mercaptopyruvate + NADH + H+ (R03104, EC 1.1.1.27). Catalysed by L-lactate dehydrogenase: B7495_09765.
  UDP-N-acetylmuramoyl-L-alanine <=> UDP-N-acetylmuramate. ATP + UDP-N-acetylmuramate + L-Alanine <=> ADP + Orthophosphate + UDP-N-acetylmuramoyl-L-alanine (R03193, EC 6.3.2.8). Catalysed by UDP-N-acetylmuramate--alanine ligase: murC (B7495_07715).
  O-Acetyl-L-homoserine <=> L-Cystathionine. O-Acetyl-L-homoserine + L-Cysteine <=> L-Cystathionine + Acetate (R03217, EC 2.5.1.48). Catalysed by cystathionine gamma-synthase: B7495_01650.
  4-Trimethylammoniobutanal <=> 4-Trimethylammoniobutanoate. 4-Trimethylammoniobutanal + NAD+ + H2O <=> 4-Trimethylammoniobutanoate + NADH + H+ (R03283, EC 1.2.1.3). Catalysed by aldehyde dehydrogenase (NAD+): B7495_14240.
  2-Carboxy-2,5-dihydro-5-oxofuran-2-acetate <=> 2-Oxo-2,3-dihydrofuran-5-acetate. 2-Carboxy-2,5-dihydro-5-oxofuran-2-acetate <=> 2-Oxo-2,3-dihydrofuran-5-acetate + CO2 (R03470, EC 4.1.1.44). Catalysed by 4-carboxymuconolactone decarboxylase: B7495_11005.
  Cyanate <=> Carbamate. Cyanate + H+ + HCO3- <=> CO2 + Carbamate (R03546, EC 4.2.1.104). Catalysed by cyanate lyase: cynS (B7495_10835).
  Carbamate <=> Carbamoyl phosphate. ATP + Carbamate <=> ADP + Carbamoyl phosphate (R01395, EC 6.3.5.5). Catalysed by carbamoyl-phosphate synthase large subunit: carB; carbamoyl-phosphate synthase small subunit: B7495_09040.
  D-Allose 6-phosphate <=> D-Allulose 6-phosphate (R09030, EC 5.3.1.6). Catalysed by ribose 5-phosphate isomerase B: B7495_09800.
  L-Selenocysteine <=> L-Alanine + Hydrogen selenide. L-Selenocysteine + Reduced acceptor <=> Hydrogen selenide + L-Alanine + Acceptor (R03599, EC 4.4.1.16). Catalysed by cysteine desulfurase / selenocysteine lyase: B7495_07205.
  Aminoacetone <=> Methylglyoxal. Aminoacetone + H2O + Oxygen <=> Methylglyoxal + Ammonia + Hydrogen peroxide (R02529, EC 1.4.3.21). Catalysed by primary-amine oxidase: B7495_16660.
  Phylloquinone <=> Phylloquinol. Phylloquinone + NADH + H+ <=> Phylloquinol + NAD+ (R03816, EC 1.6.5.2). Catalysed by NAD(P)H dehydrogenase (quinone): B7495_00860.
  alpha-D-Galactosyl-(1->4)-beta-D-galactosyl-(1->4)-beta-D-glucosyl-(1<->1)-ceramide <=> Lactosylceramide. alpha-D-Galactosyl-(1->4)-beta-D-galactosyl-(1->4)-beta-D-glucosyl-(1<->1)-ceramide + H2O <=> D-Galactose + Lactosylceramide (R03618, EC 3.2.1.22). Catalysed by alpha-galactosidase: B7495_12980.
  Phenylpropanoate <=> cis-3-(Carboxy-ethyl)-3,5-cyclo-hexadiene-1,2-diol. Phenylpropanoate + Oxygen + NADH + H+ <=> cis-3-(Carboxy-ethyl)-3,5-cyclo-hexadiene-1,2-diol + NAD+ (R06782, EC 1.14.12.19). Catalysed by 3-phenylpropionate/trans-cinnamate dioxygenase ferredoxin component: B7495_08770, B7495_16020.
  5-Hydroxyindoleacetaldehyde <=> 5-Hydroxyindoleacetate. 5-Hydroxyindoleacetaldehyde + NAD+ + H2O <=> 5-Hydroxyindoleacetate + H+ + NADH (R04903, EC 1.2.1.3). Catalysed by aldehyde dehydrogenase (NAD+): B7495_14240.
  L-Selenocysteine <=> L-Selenocystathionine. O-Phosphorylhomoserine + L-Selenocysteine <=> L-Selenocystathionine + Orthophosphate (R04944, EC 2.5.1.48). Catalysed by cystathionine gamma-synthase: B7495_01650.
  L-Selenocystathionine <=> Selenohomocysteine. L-Selenocystathionine + H2O <=> Selenohomocysteine + Ammonia + Pyruvate (R04941, EC 4.4.1.13). Catalysed by cysteine-S-conjugate beta-lyase: B7495_16615.
  Selenohomocysteine <=> L-Selenomethionine. Selenohomocysteine + 5-Methyltetrahydropteroyltri-L-glutamate <=> L-Selenomethionine + Tetrahydropteroyltri-L-glutamate (R09365, EC 2.1.1.14). Catalysed by 5-methyltetrahydropteroyltriglutamate--homocysteine methyltransferase: B7495_05725.
  L-Selenomethionine <=> Selenomethionyl-tRNA(Met). ATP + L-Selenomethionine + tRNA(Met) <=> AMP + Diphosphate + Selenomethionyl-tRNA(Met) (R04773, EC 6.1.1.10). Catalysed by methionyl-tRNA synthetase: B7495_11915.
  L-Selenocysteine <=> L-Selenocystathionine. O-Succinyl-L-homoserine + L-Selenocysteine <=> L-Selenocystathionine + Succinate (R04946, EC 2.5.1.48). Catalysed by cystathionine gamma-synthase: B7495_01650.
  trans-3-Chloroacrylic acid <=> trans-3-Chloroallyl aldehyde. trans-3-Chloroallyl aldehyde + H2O <=> trans-3-Chloroacrylic acid + 2 H+ (R05237, EC 1.2.1.3). Catalysed by aldehyde dehydrogenase (NAD+): B7495_14240.
  trans-3-Chloroallyl aldehyde <=> trans-3-Chloro-2-propene-1-ol. trans-3-Chloro-2-propene-1-ol + NAD+ <=> trans-3-Chloroallyl aldehyde + NADH + H+ (R05233, EC 1.1.1.1). Catalysed by acetaldehyde dehydrogenase / alcohol dehydrogenase: B7495_04520.
  cis-3-Chloroacrylic acid <=> cis-3-Chloroallyl aldehyde. cis-3-Chloroallyl aldehyde + H2O <=> cis-3-Chloroacrylic acid + 2 H+ (R05238, EC 1.2.1.3). Catalysed by aldehyde dehydrogenase (NAD+): B7495_14240.
  cis-3-Chloroallyl aldehyde <=> cis-3-Chloro-2-propene-1-ol. cis-3-Chloro-2-propene-1-ol + NAD+ <=> cis-3-Chloroallyl aldehyde + NADH + H+ (R05234, EC 1.1.1.1). Catalysed by acetaldehyde dehydrogenase / alcohol dehydrogenase: B7495_04520.
  Chloroacetic acid <=> Chloroacetaldehyde. Chloroacetaldehyde + NAD+ + H2O <=> Chloroacetic acid + NADH + H+ (R05286, EC 1.2.1.3). Catalysed by aldehyde dehydrogenase (NAD+): B7495_14240.
  4-Chlorocatechol <=> 5-Chloro-2-hydroxymuconic semialdehyde. 4-Chlorocatechol + Oxygen <=> 5-Chloro-2-hydroxymuconic semialdehyde (R05406, EC 1.13.11.2). Catalysed by catechol 2,3-dioxygenase: B7495_16640.
  L-Allothreonine <=> Glycine. L-Allothreonine <=> Glycine + Acetaldehyde (R06171, EC 4.1.2.48). Catalysed by threonine aldolase: B7495_16585.
  (R)-Lipoate <=> Lipoyl-AMP. ATP + (R)-Lipoate <=> Diphosphate + Lipoyl-AMP (R07770, EC 6.3.1.20). Catalysed by lipoate---protein ligase: B7495_00740.
  Linamarin <=> Acetone cyanohydrin. Linamarin + H2O <=> Acetone cyanohydrin + beta-D-Glucose (R10040, EC 3.2.1.21). Catalysed by beta-glucosidase: B7495_15435; beta-glucosidase: B7495_02035, B7495_11685, B7495_12740, B7495_15445, B7495_17515.
  Propan-2-ol <=> Acetone. Propan-2-ol + NAD+ <=> Acetone + NADH + H+ (R10703, EC 1.1.1.-). Catalysed by alcohol dehydrogenase: B7495_11305.
  Propane-1,2-diol <=> Hydroxyacetone. Propane-1,2-diol + NAD+ <=> Hydroxyacetone + NADH + H+ (R10717, EC 1.1.1.6). Catalysed by glycerol dehydrogenase: B7495_18185.
  (S)-2-Aminobutanoate <=> 2-Oxobutanoate. (S)-2-Aminobutanoate + 2-Oxoglutarate <=> 2-Oxobutanoate + L-Glutamate (R10991, EC 2.6.1.42). Catalysed by branched-chain amino acid aminotransferase: B7495_11270.
  (R)-Lipoate <=> Enzyme N6-(lipoyl)lysine. ATP + (R)-Lipoate + [Lipoyl-carrier protein]-L-lysine <=> Protein N6-(lipoyl)lysine + AMP + Diphosphate (R11143, EC 6.3.1.20). Catalysed by lipoate---protein ligase: B7495_00740.
  Isomaltose <=> D-Glucose. Isomaltose + H2O <=> alpha-D-Glucose + D-Glucose (R01718, EC 3.2.1.10). Catalysed by oligo-1,6-glucosidase: B7495_05525.
  (R)-Lipoate <=> Lipoylprotein. ATP + (R)-Lipoate + Glycine cleavage system H <=> Lipoylprotein + AMP + Diphosphate (R12433, EC 6.3.1.20). Catalysed by lipoate---protein ligase: B7495_00740.
  Dihydrolipoate <=> Dihydrolipoyl-AMP. ATP + Dihydrolipoate <=> Dihydrolipoyl-AMP + Diphosphate (R12434). Catalysed by lipoate---protein ligase: B7495_00740.
  Daidzin <=> Daidzein. Daidzin + H2O <=> Daidzein + beta-D-Glucose (R13051, EC 3.2.1.21). Catalysed by beta-glucosidase: B7495_15435; beta-glucosidase: B7495_02035, B7495_11685, B7495_12740, B7495_15445, B7495_17515.
  Acyl-[acyl-carrier protein] + Malonyl-[acyl-carrier protein] <=> 3-Oxoacyl-[acyl-carrier protein] + CO2 + Acyl-carrier protein (R02768, EC 2.3.1.179). Catalysed by 3-oxoacyl-[acyl-carrier-protein] synthase II: B7495_04665, B7495_08160.

Other genes on the map:
  atpB (B7495_04075): ATP synthase F0 subunit [K02108]
  atpE (B7495_04080): ATP synthase F0 subunit [K02110]
  B7495_04095: F0F1 ATP synthase subunit alpha [K02111; EC 7.1.2.2, 7.2.2.1]
  atpD (B7495_04105): F0F1 ATP synthase subunit beta [K02112; EC 7.1.2.2, 7.2.2.1]
  B7495_04090: F0F1 ATP synthase subunit delta [K02113]
  atpC (B7495_04110): ATP synthase F1 subunit epsilon [K02114]
  B7495_04100: F0F1 ATP synthase subunit gamma [K02115]
  ctaD (B7495_08400): cytochrome c oxidase subunit I [K02274; EC 7.1.1.9]
  coxB (B7495_08395): cytochrome c oxidase subunit II [K02275; EC 7.1.1.9]
  B7495_14990: multidrug transporter [K02564; EC 3.5.99.6]
  B7495_07680: peptidoglycan glycosyltransferase [K03587; EC 3.4.16.4]
  B7495_06370: hypothetical protein [K03885; EC 1.6.5.9]
  B7495_11715: NADH dehydrogenase FAD-containing subunit [K03885; EC 1.6.5.9]
  B7495_08425: cystathionine beta-lyase [K03889; EC 7.1.1.8]
  B7495_08415: ubiquinol-cytochrome c reductase cytochrome b subunit [K03891; EC 7.1.1.8]
  B7495_00095: cell division protein FtsI [K05364]
  B7495_08665: D-alanyl-D-alanine endopeptidase [K07258; EC 3.4.16.4]
  B7495_09950: hypothetical protein [K07258; EC 3.4.16.4]
  B7495_02600: D-alanyl-D-alanine carboxypeptidase [K07259; EC 3.4.16.4, 3.4.21.-]
  B7495_00785: hypothetical protein [K07260; EC 3.4.17.14]
  B7495_03225: hypothetical protein [K14340; EC 2.4.1.-]
  B7495_04550: hypothetical protein [K14340; EC 2.4.1.-]
  B7495_08405: cytochrome c oxidase subunit IV [K27109; EC 7.1.1.9]

Modules complete in this genome:
  Valine/isoleucine biosynthesis, pyruvate => valine / 2-oxobutanoate => isoleucine (M00019)
  Serine biosynthesis, glycerate-3P => serine (M00020)
  Cysteine biosynthesis, serine => cysteine (M00021)
  Shikimate pathway, phosphoenolpyruvate + erythrose-4P => chorismate (M00022)
  GABA (gamma-Aminobutyrate) shunt (M00027)
  Riboflavin biosynthesis, plants and bacteria, GTP => riboflavin/FMN/FAD (M00125)
  C10-C20 isoprenoid biosynthesis, bacteria (M00364)
  C10-C20 isoprenoid biosynthesis, archaea (M00365)
  Histidine biosynthesis, PRPP => histidine (M00026)
  Ornithine biosynthesis, glutamate => ornithine (M00028)
  De novo purine biosynthesis, PRPP + glutamine => IMP (M00048)
  Adenine ribonucleotide biosynthesis, IMP => ADP,ATP (M00049)
  Guanine ribonucleotide biosynthesis, IMP => GDP,GTP (M00050)
  Pyrimidine ribonucleotide biosynthesis, UMP => UDP/UTP,CDP/CTP (M00052)
  Deoxyribonucleotide biosynthesis, ADP/GDP/CDP/UDP => dATP/dGTP/dCTP/dUTP (M00053)
  beta-Oxidation, acyl-CoA synthesis (M00086)
  Succinate dehydrogenase, prokaryotes (M00149)
  Citrate cycle, first carbon oxidation, oxaloacetate => 2-oxoglutarate (M00010)
  Citrate cycle, second carbon oxidation, 2-oxoglutarate => oxaloacetate (M00011)
  Glyoxylate cycle (M00012)
  Glycolysis, core module involving three-carbon compounds (M00002)
  Gluconeogenesis, oxaloacetate => fructose-6P (M00003)
  Pentose phosphate pathway (Pentose phosphate cycle) (M00004)
  Pentose phosphate pathway, oxidative phase, glucose-6P => ribulose-5P (M00006)
  Glycolysis (Embden-Meyerhof pathway), glucose => pyruvate (M00001)
  NAD biosynthesis, aspartate => quinolinate => NAD (M00115)
  Pantothenate biosynthesis, valine/L-aspartate => pantothenate (M00119)
  Pentose phosphate pathway, non-oxidative phase, fructose-6P => ribose-5P (M00007)
  Citrate cycle (TCA cycle, Krebs cycle) (M00009)
  Proline biosynthesis, glutamate => proline (M00015)
  Lysine biosynthesis, succinyl-DAP pathway, aspartate => lysine (M00016)
  Methionine biosynthesis, aspartate => homoserine => methionine (M00017)
  Threonine biosynthesis, aspartate => homoserine => threonine (M00018)
  Coenzyme A biosynthesis, pantothenate => CoA (M00120)
  C5 isoprenoid biosynthesis, non-mevalonate pathway (M00096)
  Cytochrome bc1 complex respiratory unit (M00151)
  Cytochrome c oxidase, prokaryotes (M00155)
  UDP-Glc biosynthesis, Glc => UDP-Glc (M00549)
  Glycine cleavage system (M00621)
  Galactose degradation, Leloir pathway, galactose => alpha-D-glucose-1P (M00632)
  UDP-Gal biosynthesis, Gal => UDP-Gal (M00554)
  Dissimilatory nitrate reduction, nitrate => ammonia (M00530)
  Isoleucine biosynthesis, threonine => 2-oxobutanoate => isoleucine (M00570)
  F-type ATPase, prokaryotes and chloroplasts (M00157)
  Phosphate acetyltransferase-acetate kinase pathway, acetyl-CoA => acetate (M00579)
  Leucine biosynthesis, 2-oxoisovalerate => 2-oxoisocaproate (M00432)
  Pyruvate oxidation, pyruvate => acetyl-CoA (M00307)
  Arginine biosynthesis, ornithine => arginine (M00844)
  dTDP-L-Rha biosynthesis, Glc-1P => dTDP-L-Rha (M00793)
  Lipoic acid biosynthesis, plants and bacteria, octanoyl-ACP => dihydrolipoyl-E2/H (M00881)
  Pyrimidine deoxyribonucleotide biosynthesis, UDP => dTTP (M00938)
  Proline degradation, proline => glutamate (M00970)
  Pyridoxal phosphate biosynthesis, R5P + glyceraldehyde-3P + glutamine => pyridoxal-P (M00916)
  Thiamine salvage pathway, HMP/HET => TMP (M00899)
  Ornithine-ammonia cycle (M00978)
  UDP-Galf biosynthesis, UDP-Glc => UDP-Galf (M01004)
  Methylcitrate cycle (M00982)
  GDP-Man biosynthesis, Fru-6P => GDP-Man (M01000)

Related pathways:
  Glycolysis / Gluconeogenesis; Citrate cycle (TCA cycle); Pentose phosphate pathway; Pentose and glucuronate interconversions; Fructose and mannose metabolism; Galactose metabolism; Ascorbate and aldarate metabolism; Fatty acid biosynthesis; Fatty acid degradation; Ubiquinone and other terpenoid-quinone biosynthesis; Oxidative phosphorylation; Arginine biosynthesis; Purine metabolism; Pyrimidine metabolism; Alanine, aspartate and glutamate metabolism; Glycine, serine and threonine metabolism; Monobactam biosynthesis; Cysteine and methionine metabolism; Valine, leucine and isoleucine degradation; Valine, leucine and isoleucine biosynthesis; Lysine biosynthesis; Lysine degradation; Penicillin and cephalosporin biosynthesis; Arginine and proline metabolism; Carbapenem biosynthesis; Histidine metabolism; Tyrosine metabolism; Phenylalanine metabolism; Benzoate degradation; Tryptophan metabolism; Phenylalanine, tyrosine and tryptophan biosynthesis; Novobiocin biosynthesis; beta-Alanine metabolism; Taurine and hypotaurine metabolism; Selenocompound metabolism; Cyanoamino acid metabolism; D-Amino acid metabolism; Glutathione metabolism; Starch and sucrose metabolism; Other glycan degradation; Other types of O-glycan biosynthesis; Mannose type O-glycan biosynthesis; Amino sugar and nucleotide sugar metabolism; Streptomycin biosynthesis; Polyketide sugar unit biosynthesis; Acarbose and validamycin biosynthesis; O-Antigen nucleotide sugar biosynthesis; O-Antigen repeat unit biosynthesis; Exopolysaccharide biosynthesis; Peptidoglycan biosynthesis; Teichoic acid biosynthesis; Glycerolipid metabolism; Inositol phosphate metabolism; Glycerophospholipid metabolism; alpha-Linolenic acid metabolism; Sphingolipid metabolism; Pyruvate metabolism; Xylene degradation; Chloroalkane and chloroalkene degradation; Naphthalene degradation; Aminobenzoate degradation; Glyoxylate and dicarboxylate metabolism; Nitrotoluene degradation; Propanoate metabolism; Styrene degradation; Butanoate metabolism; C5-Branched dibasic acid metabolism; One carbon pool by folate; Methane metabolism; Thiamine metabolism; Riboflavin metabolism; Vitamin B6 metabolism; Nicotinate and nicotinamide metabolism; Pantothenate and CoA biosynthesis; Biotin metabolism; Lipoic acid metabolism; Folate biosynthesis; Porphyrin metabolism; Terpenoid backbone biosynthesis; Carotenoid biosynthesis; Pinene, camphor and geraniol degradation; Nitrogen metabolism; Sulfur metabolism; Degradation of flavonoids; Biosynthesis of various plant secondary metabolites; Biosynthesis of unsaturated fatty acids; Biosynthesis of vancomycin group antibiotics; Biosynthesis of enediyne antibiotics
